One subsystem of target_model_Cluster22_nrps (kaist-sbml/gem), a genome-scale metabolic model of an organism or community that the file does not name: 3 reactions and 1 gene.

- Diphosphate + all-trans-Phytoene <-> Prephytoene in the cytoplasm. prephytoene diphosphate:geranylgeranyl-diphosphate geranylgeranyltransferase, encoded by SAP1_RS05640.
- Diphosphate + Prephytoene <-> 2 Geranylgeranyl diphosphate in the cytoplasm. geranylgeranyl-diphosphate:geranylgeranyl-diphosphate geranylgeranyltransferase, encoded by SAP1_RS05640.
- Diphosphate + 15-cis-Phytoene <-> Prephytoene in the cytoplasm. prephytoene diphosphate:geranylgeranyl-diphosphate geranylgeranyltransferase, encoded by SAP1_RS05640.

Subsystem: Carotenoid biosynthesis